AGORA2 Bifidobacterium dentium ATCC 27679: Urea cycle
Organism: Bifidobacterium dentium ATCC 27679
9 reactions and 12 genes.

1. N-acetylglutamate synthase (ACGS), EC 2.3.1.1
   Acetyl-CoA + L-glutamate -> N-acetyl-L-glutamate(2-) + CoA + H+  (cytosol)
   Genes: 871562.3.1421_19.peg
   MetaNetX MNXR30582

2. Acetylornithine deacetylase, reversible (ACODAr), EC 3.5.1.14, 3.5.1.16
   N(2)-acetyl-L-ornithine + H2O <-> Acetate + Ornithine  (cytosol)
   Genes: 871562.3.1423.peg or 871562.3.1613.peg or 871562.3.836_14.peg
   MetaNetX MNXR30607

3. L Citrulline N5 carbamoyldihydrolase (CITRH)
   L-citrulline + H2O + 2 H+ <-> CO2 + Ammonium + Ornithine  (cytosol)
   Genes: WP_003843534.1 or HMPREF0168_RS03510
   MetaNetX MNXR93673

4. Glycine Amidinotransferase, Cytosolic (GLYAMDTRc), EC 2.1.4.1
   L-arginine + Glycine <-> guanidinoacetic acid + Ornithine  (cytosol)
   Genes: WP_003840161.1 or HMPREF0168_RS03350
   MetaNetX MNXR100312

5. ornithine carbamoyltransferase (OCBT), EC 2.1.3.3
   Carbamoyl phosphate + Ornithine <-> L-citrulline + H+ + phosphate  (cytosol)
   Genes: 871562.3.1424_21.peg
   MetaNetX MNXR51003

6. Ornithine Decarboxylase (ORNDC), EC 4.1.1.17
   H+ + Ornithine -> CO2 + Putrescine  (cytosol)
   Genes: WP_003840939.1 or HMPREF0168_RS00155
   Rhea 22967; KEGG R00670; MetaNetX MNXR102209

7. Spermidine Synthase (SPMS), EC 2.5.1.16
   S-Adenosylmethioninamine + Putrescine -> 5-Methylthioadenosine + H+ + Spermidine  (cytosol)
   KEGG R01920; MetaNetX MNXR95860

8. N-acetyl-g-glutamyl-phosphate reductase (AGPR), EC 1.2.1.38
   2-acetamido-5-oxopentanoate + NADP+ + phosphate <-> N-acetyl-L-gamma-glutamyl phosphate(3-) + H+ + NADPH  (cytosol)
   Genes: 871562.3.1422.peg
   MetaNetX MNXR571

9. L-Glutamate 5-Semialdehyde Dehydratase (Spontaneous) (G5SADs)
   L-Glutamate 5-semialdehyde -> 1-Pyrroline-5-carboxylate + H2O + H+  (cytosol)
   Rhea 28237; KEGG R03314; MetaNetX MNXR99897